Organism: Homo sapiens
Category: Metabolic

## Description
A triglyceride (TG, triacylglycerol, TAG, or triacylglyceride) is an ester derived from glycerol and three fatty acids. Triglycerides are the main constituents of body fat in humans and other animals, as well as vegetable fat. They are also present in the blood to enable the bidirectional transference of adipose fat and blood glucose from the liver, and are a major component of human skin oils. (Wikipedia) De novo biosynthesis of triglycerides is also known as the phosphatidic acid pathway, and it is mainly associated with the liver and adipose tissue. All membrane-localized enzymes are coloured dark green in the image. First, dihydroxyacetone phosphate (or glycerone phosphate) from glycolysis is used by the cytosolic enzyme glycerol-3-phosphate dehydrogenase [NAD(+)] to synthesize sn-glycerol 3-phosphate. Second, the mitochondrial outer membrane enzyme glycerol-3-phosphate acyltransferase esterifies an acyl-group to the sn-1 position of sn-glycerol 3-phosphate to form 1-acyl-sn-glycerol 3-phosphate (lysophosphatidic acid or LPA). The next three steps are localized to the endoplasmic reticulum membrane. The enzyme 1-acyl-sn-glycerol-3-phosphate acyltransferase converts LPA into phosphatidic acid (1,2-diacyl-sn-glycerol 3-phosphate) by esterifying an acyl-group to the sn-2 position of the glycerol backbone. Next, magnesium-dependent phosphatidate phosphatase catalyzes the conversion of phosphatidic acid into diacylglycerol. Last, the enzyme diacylglycerol O-acyltransferase synthesizes triacylglycerol from diacylglycerol and a fatty acyl-CoA.

## Proteins
Glycerol-3-phosphate acyltransferase 1, mitochondrial (GPAM, Q9HCL2); Glycerol-3-phosphate dehydrogenase [NAD(+)], cytoplasmic (GPD1, P21695); 1-acyl-sn-glycerol-3-phosphate acyltransferase alpha (AGPAT1, Q99943); Diacylglycerol O-acyltransferase 1 (DGAT1, O75907); Phosphatidate phosphatase LPIN1 (LPIN1, Q14693)

## Metabolites
Coenzyme A; DG(21:0/i-14:0/0:0); Dihydroxyacetone phosphate; Glycerol 3-phosphate; Heneicosanoyl-CoA; Hydrogen Ion; Isotetradecanoyl-CoA; LPA(21:0/0:0); NAD; NADH; Octanoyl-CoA; PA(21:0/i-14:0); Phosphate; TG(21:0/i-14:0/8:0); Water

## Steps
1. NADH + Dihydroxyacetone phosphate + Hydrogen Ion => NAD + Glycerol 3-phosphate; catalyst: Glycerol-3-phosphate dehydrogenase [NAD(+)], cytoplasmic (GPD1)
2. Heneicosanoyl-CoA + Glycerol 3-phosphate => Coenzyme A + LPA(21:0/0:0); catalyst: Glycerol-3-phosphate acyltransferase 1, mitochondrial (GPAM)
3. LPA(21:0/0:0) + Isotetradecanoyl-CoA => Coenzyme A + PA(21:0/i-14:0); catalyst: 1-acyl-sn-glycerol-3-phosphate acyltransferase alpha (AGPAT1)
4. Water + PA(21:0/i-14:0) => DG(21:0/i-14:0/0:0) + Phosphate; catalyst: Phosphatidate phosphatase LPIN1 (LPIN1)
5. DG(21:0/i-14:0/0:0) + Octanoyl-CoA => Coenzyme A + TG(21:0/i-14:0/8:0); catalyst: Diacylglycerol O-acyltransferase 1 (DGAT1)

## Linked pathways
Glycolysis via Dihydroxyacetone phosphate

## References
PMID 18238778, PMID 21873652, PMID 16214399, PMID 8944226, PMID 24549054, PMID 7772607, PMID 14702039, PMID 17974005

Pathway: De Novo Triacylglycerol Biosynthesis TG(21:0/i-14:0/8:0) (SMP0035732, PW036634)